Starch and sucrose metabolism in Pelobacter carbinolicus (strain DSM 2380 / Gra Bd 1)
Subsystem of Path2Models BMID000000141764, a genome-scale metabolic model of Pelobacter carbinolicus (strain DSM 2380 / Gra Bd 1). It holds 15 reactions and 15 genes.
The model assigns no subsystems; reactions are grouped by the KEGG pathway of their KEGG reaction, so a group may be only a fragment of its pathway. Arrows are two-way because the pipeline did not curate directions.

reaction | equation | compartment | EC | gene rule | PMID
MNXR35757_i: alpha-D-Glucose 6-phosphate ketol-isomerase | beta-D-fructofuranose 6-phosphate(2-) <=> alpha-D-glucose 6-phosphate(2-) | intracellular | 5.3.1.9 | Pcar_2367 | -
MNXR34277_i: alpha-D-Glucose 1-phosphate 1,6-phosphomutase | alpha-D-glucose 6-phosphate(2-) <=> alpha-D-glucose 1-phosphate(2-) | intracellular | 5.4.2.10, 5.4.2.2, 5.4.2.5, 5.4.2.6, 5.4.2.8 | Pcar_1779 or Pcar_1989 | -
MNXR39729_i: UDP-glucose glucophosphohydrolase | H2O + UDP-D-glucose(2-) <=> 2 H(+) + UMP(2-) + alpha-D-glucose 1-phosphate(2-) | intracellular | 3.6.1.45, 3.6.1.8, 3.6.1.9 | Pcar_1432 | -
MNXR33817_i: CTP:alpha-D-glucose-1-phosphate cytidylyltransferase | H(+) + diphosphate(3-) + CDP-D-glucose(2-) <=> H(+) + CTP(3-) + alpha-D-glucose 1-phosphate(2-) | intracellular | 2.7.7.33 | Pcar_1132 | -
MNXR59323_i: 1,4-alpha-D-Glucan:orthophosphate alpha-D-glucosyltransferase | linear maltodextrin + alpha-D-glucose 1-phosphate(2-) <=> starch + phosphate | intracellular | 2.4.1.1 | Pcar_1731 | -
MNXR14890_i: ATP:alpha-D-glucose 6-phosphotransferase | H(+) + alpha-D-glucose 6-phosphate(2-) + ADP <=> ATP + alpha-D-glucose | intracellular | 2.7.1.1, 2.7.1.2 | Pcar_1507 | -
MNXR14508_i: maltose glucohydrolase | maltose + H2O <=> 2 alpha-D-glucose | intracellular | 3.2.1.20 | Pcar_0554 | -
MNXR14892_i: alpha-D-Glucose 6-phosphate phosphohydrolase | H2O + alpha-D-glucose 6-phosphate(2-) <=> phosphate + alpha-D-glucose | intracellular | 3.1.3.9 | Pcar_1507 | -
MNXR59394_i: UDPglucose:D-glucose-6-phosphate 1-alpha-D-glucosyltransferase | H(+) + UDP + alpha,alpha-trehalose 6-phosphate(2-) <=> alpha-D-glucose 6-phosphate(2-) + UDP-D-glucose(2-) | intracellular | 2.4.1.15 | Pcar_3112 | -
MNXR24865_i: UDP-glucose:NAD+ 6-oxidoreductase | H2O + UDP-D-glucose(2-) + 2 NAD(+) <=> 3 H(+) + 2 NADH(2-) + UDP-alpha-D-glucuronate(3-) | intracellular | 1.1.1.22 | Pcar_1466 or Pcar_1806 | -
MNXR5459_i: UDP-glucuronate 4-epimerase | UDP-alpha-D-galacturonate <=> UDP-alpha-D-glucuronate(3-) | intracellular | 5.1.3.6 | Pcar_1467 | -
MNXR5121_i: Trehalose-6-phosphate phosphohydrolase | H2O + alpha,alpha-trehalose 6-phosphate(2-) <=> alpha,alpha-trehalose + phosphate | intracellular | 3.1.3.12 | Pcar_0054 | -
MNXR59801_i: 1,4-alpha-D-Glucan:1,4-alpha-D-glucan 4-alpha-D-glycosyltransferase | maltose <=> D-glucopyranose + linear maltodextrin | intracellular | 2.4.1.25 | Pcar_0554 | -
MNXR59368_i: ADP-glucose:1,4-alpha-D-glucan 4-alpha-D-glucosyltransferase | linear maltodextrin + ADP <=> ADP-D-glucose + linear maltodextrin | intracellular | 2.4.1.21 | Pcar_2954 | -
MNXR35779_i: 1,4-(1,3;1,4)-beta-D-Glucan 4-glucanohydrolase | H2O + Cellulose <=> cellobiose + Cellulose | intracellular | 3.2.1.4, 3.2.1.91 | Pcar_1216 | -

Genes: Pcar_2367, Pcar_1779, Pcar_1989, Pcar_1507, Pcar_1466, Pcar_1806, Pcar_1432, Pcar_1216, Pcar_1132, Pcar_1467, Pcar_3112, Pcar_0054, Pcar_1731, Pcar_0554, Pcar_2954